A KEGG organism pathway
Organism: Streptomyces sp. JL1001 (Prokaryotes > Bacteria > Actinomycetota > Streptomyces)
Genes are placed on KEGG's reference pathway by orthology. The organism may not use every step.
Only part of this genome's gene assignments is listed here.

Reactions:
* L-Glutamate => L-Glutamyl 5-phosphate. ATP + L-Glutamate <=> ADP + L-Glutamyl 5-phosphate (R00239, EC 2.7.2.11). Catalysed by glutamate 5-kinase: proB (R1Y80_11165).
* Agmatine => N-Carbamoylputrescine. Agmatine + H2O <=> N-Carbamoylputrescine + Ammonia (R01416, EC 3.5.3.12). Catalysed by agmatine deiminase: R1Y80_27090.

This pathway is Arginine and proline metabolism - Streptomyces sp. JL1001.
KEGG pathway stpj00330
Class: Metabolism > Amino acid metabolism
